Pathway: Peroxisome - Caballeronia sp. NK8
KEGG pathway cabk04146
Organism: Caballeronia sp. NK8 (Prokaryotes > Bacteria > Betaproteobacteria > Caballeronia)
Derived from the reference map by orthology, which does not show that the pathway is active here.
Class: Cellular Processes > Transport and catabolism

Peroxisomes are essential organelles that play a key role in redox signalling and lipid homeostasis. They contribute to many crucial metabolic processes such as fatty acid oxidation, biosynthesis of ether lipids and free radical detoxification. The biogenesis of peroxisomes starts with the early peroxins PEX3, PEX16 and PEX19 and proceeds via several steps. The import of membrane proteins into peroxisomes needs PEX19 for recognition, targeting and insertion via docking at PEX3. Matrix proteins in the cytosol are recognized by peroxisomal targeting signals (PTS) and transported to the docking complex at the peroxisomal membrane. Peroxisomes' deficiencies lead to severe and often fatal inherited peroxisomal disorders (PD). PDs are usually classified in two groups. The first group is disorders of peroxisome biogenesis which include Zellweger syndrome, and the second group is single peroxisomal enzyme deficiencies.

Genes
* NK8_52090: CoA transferase [K01796; EC 5.1.99.4]
* NK8_16730: AMP-binding protein [K01897; EC 6.2.1.3]
* NK8_24240: long-chain fatty acid--CoA ligase [K01897; EC 6.2.1.3]
* nudC (NK8_62840): NAD(+) diphosphatase [K03426; EC 3.6.1.22]
* NK8_60350: aminotransferase class V-fold PLP-dependent enzyme [K00830; EC 2.6.1.44, 2.6.1.45, 2.6.1.51]
* icd (NK8_06040): NADP-dependent isocitrate dehydrogenase [K00031; EC 1.1.1.42]
* NK8_42060: NADP-dependent isocitrate dehydrogenase [K00031; EC 1.1.1.42]
* NK8_00780: hydroxymethylglutaryl-CoA lyase [K01640; EC 4.1.3.4]
* NK8_35070: hydroxymethylglutaryl-CoA lyase [K01640; EC 4.1.3.4]
* NK8_42850: hydroxymethylglutaryl-CoA lyase [K01640; EC 4.1.3.4]
* NK8_46600: hydroxymethylglutaryl-CoA lyase [K01640; EC 4.1.3.4]
* NK8_51670: hydroxymethylglutaryl-CoA lyase [K01640; EC 4.1.3.4]
* NK8_73560: hydroxymethylglutaryl-CoA lyase [K01640; EC 4.1.3.4]
* NK8_79520: hydroxymethylglutaryl-CoA lyase [K01640; EC 4.1.3.4]
* NK8_03550: catalase [K03781; EC 1.11.1.6]
* katE (NK8_32140): catalase HPII [K03781; EC 1.11.1.6]
* NK8_76720: catalase [K03781; EC 1.11.1.6]
* NK8_06870: superoxide dismutase family protein [K04565; EC 1.15.1.1]
* NK8_22400: superoxide dismutase [K04564; EC 1.15.1.1]
* NK8_39480: superoxide dismutase [K04564; EC 1.15.1.1]
